One subsystem of AGORA2 Aeromonas hydrophila 187, a genome-scale metabolic model of Aeromonas hydrophila 187, version 2.01: 46 reactions and 33 genes.

reaction | equation | compartment | EC | gene rule | PMID
R07384 | CMP + 2 proton + Plasmenylethanolamine <=> 1-Alkenyl-2-acylglycerol + CDP-ethanolamine(1-) | cytosol | - | F880_RS0111365 or WP_005305710.1 | -
Ethanolamine ammonia-lyase | Ethanolamine => Acetaldehyde + Ammonium | cytosol | 4.3.1.7 | F880_RS0100520 or WP_010634594.1 | -
Ethanolamine phosphorylase | Ethanolamine + hydrogenphosphate => (2-Aminoethyl)phosphonate + Hydrogen peroxide | cytosol | 4.99.1.- | F880_RS0103525 or F880_RS0101135 | -
glucosamine-1-phosphate N-acetyltransferase | Acetyl-CoA + D-Glucosamine 1-phosphate => N-Acetyl-D-glucosamine 1-phosphate + Coenzyme A + proton | cytosol | 2.3.1.157 | 1268077.3.3946_5_4.peg | -
glutamine synthetase (uaaAgld) | ATP + Ammonium + Undecaprenyl-diphospho-N-acetylmuramoyl-(N-acetylglucosamine)-L-alanyl-D-glutamyl-L-lysyl-D-alanyl-D-alanine => ADP + proton + hydrogenphosphate + Undecaprenyl-diphospho-N-acetylmuramoyl-(N-acetylglucosamine)-L-alanyl-D-glutaminyl-L-lysyl-D-alanyl-D-alanine | cytosol | 6.3.1.2 | F880_RS0118235 | -
Hexadecanoyl(palmitoyl)-glycerol-3-phosphate O-acyltransferase | Glycerol 3-phosphate + fa6coa,Iso-C16:0 CoA Isohexadecanoyl-CoA <=> 1-hexadecanoyl-sn-glycerol 3-phosphate + Coenzyme A | cytosol | - | (F880_RS0121155 or WP_016352149.1) or (F880_RS0114415 and F880_RS0111570) | -
phosphoglucosamine mutase | D-Glucosamine 1-phosphate <=> D-Glucosamine 6-phosphate | cytosol | 5.4.2.10 | 1268077.3.4243_3.peg | -
Polyglycerol-phosphate alpha-glucosyltransferase | Prenol-45n teichoic acid + 45 UDPglucose <=> 45 proton + Prenol-45n teichoic acid-glucose substituted + 45 UDP | cytosol | - | F880_RS0109945 | -
Stearoyl-glycerol-3-phosphate O-acyltransferase | Glycerol 3-phosphate + Stearoyl-CoA (n-C18:0CoA) => 1-octadecanoyl-sn-glycerol 3-phosphate + Coenzyme A | cytosol | - | (F880_RS0121155 or WP_016352149.1) or (F880_RS0111570 and F880_RS0114415) | -
Tetradecanoyl-CoA(myristoyl)-glycerol-3-phosphate O-acyltransferase | Glycerol 3-phosphate + Tetradecanoyl-CoA (n-C14:0CoA) <=> 1-tetradecanoyl-sn-glycerol 3-phosphate + Coenzyme A | cytosol | - | (WP_016352149.1 or F880_RS0121155) or (F880_RS0114415 and F880_RS0111570) | -
DTDP-4-Dehydrorhamnose 3, 5-Epimerase | dTDP-4-dehydro-6-deoxy-alpha-D-glucose(2-) => dTDP-4-dehydro-6-deoxy-L-mannose(2-) | cytosol | 5.1.3.13 | F880_RS0109815 or WP_017782281.1 | -
Myristoyl-lipoteichoic acid synthesis n=24 linked glucose substituted | Myristoyllipoteichoic acid (n=24), linked, unsubstituted + 24 UDPglucose <=> 24 proton + Myristoyllipoteichoic acid (n=24), linked, glucose substituted + 24 UDP | cytosol | - | F880_RS0109945 | -
Palmitoyl-lipoteichoic acid synthesis n=24 linked glucose substituted | Palmitoyllipoteichoic acid (n=24), linked, unsubstituted + 24 UDPglucose <=> 24 proton + Palmitoyllipoteichoic acid (n=24), linked, glucose substituted + 24 UDP | cytosol | - | F880_RS0109945 | -
Stearoyl-lipoteichoic acsd synthesis n=24 linked glucose substituted | Stearoyllipoteichoic acid (n=24), linked, unsubstituted + 24 UDPglucose <=> 24 proton + Stearoyllipoteichoic acid (n=24), linked, glucose substituted + 24 UDP | cytosol | - | F880_RS0109945 | -
Anteisopentadecanoyl-lipoteichoic acid synthesis n=24 linked glucose substituted | Anteisopentadecanoyllipoteichoic acid (n=24), linked, unsubstituted + 24 UDPglucose <=> Anteisopentadecanoyllipoteichoic acid (n=24), linked, glucose substituted + 24 proton + 24 UDP | cytosol | - | F880_RS0109945 | -
Anteisoheptadecanoyl-lipoteichoic acid synthesis n=24 linked glucose substituted | Anteisoheptadecanoyllipoteichoic acid (n=24), linked, unsubstituted + 24 UDPglucose <=> Anteisoheptadecanoyllipoteichoic acid (n=24), linked, glucose substituted + 24 proton + 24 UDP | cytosol | - | F880_RS0109945 | -
Isotetradecanoyl-lipoteichoic acid synthesis n=24 linked glucose substituted | Isotetradecanoyllipoteichoic acid (n=24), linked, unsubstituted + 24 UDPglucose <=> 24 proton + Isotetradecanoyllipoteichoic acid (n=24), linked, glucose substituted + 24 UDP | cytosol | - | F880_RS0109945 | -
Isopentadecanoyl-lipoteichoic acid synthesis n=24 linked glucose substituted | Isopentadecanoyllipoteichoic acid (n=24), linked, unsubstituted + 24 UDPglucose <=> 24 proton + Isopentadecanoyllipoteichoic acid (n=24), linked, glucose substituted + 24 UDP | cytosol | - | F880_RS0109945 | -
Isohexadecanoyl-lipoteichoic acid synthesis n=24 linked glucose substituted | Isohexadecanoyllipoteichoic acid (n=24), linked, unsubstituted + 24 UDPglucose <=> 24 proton + Isohexadecanoyllipoteichoic acid (n=24), linked, glucose substituted + 24 UDP | cytosol | - | F880_RS0109945 | -
Isoheptadecanoyl-lipoteichoic acid synthesis n=24 linked glucose substituted | Isoheptadecanoyllipoteichoic acid (n=24), linked, unsubstituted + 24 UDPglucose <=> 24 proton + Isoheptadecanoyllipoteichoic acid (n=24), linked, glucose substituted + 24 UDP | cytosol | - | F880_RS0109945 | -
myristoyl-lipoteichoic acid synthesis (n=24), linked, N-acetylglucosamine substituted | Myristoyllipoteichoic acid (n=24), linked, unsubstituted + 24 UDP-N-acetyl-alpha-D-glucosamine(2-) <=> 24 proton + Myristoyllipoteichoic acid (n=24), linked, N-acetyl-D-glucosamine + 24 UDP | cytosol | 2.7.8.- | F880_RS0109930 | -
palmitoyl-lipoteichoic acid synthesis (n=24), linked, N-acetylglucosamine substituted | Palmitoyllipoteichoic acid (n=24), linked, unsubstituted + 24 UDP-N-acetyl-alpha-D-glucosamine(2-) <=> 24 proton + Palmitoyllipoteichoic acid (n=24), linked, N-acetyl-D-glucosamine + 24 UDP | cytosol | 2.7.8.- | F880_RS0109930 | -
stearoyl-lipoteichoic acid synthesis (n=24), linked, N-acetylglucosamine substituted | Stearoyllipoteichoic acid (n=24), linked, unsubstituted + 24 UDP-N-acetyl-alpha-D-glucosamine(2-) <=> 24 proton + Stearoyllipoteichoic acid (n=24), linked, N-acetyl-D-glucosamine + 24 UDP | cytosol | 2.7.8.- | F880_RS0109930 | -
anteisopentadecanoyl-lipoteichoic acid synthesis (n=24), linked, N-acetylglucosamine substituted | Anteisopentadecanoyllipoteichoic acid (n=24), linked, unsubstituted + 24 UDP-N-acetyl-alpha-D-glucosamine(2-) <=> Anteisopentadecanoyllipoteichoic acid (n=24), linked, N-acetyl-D-glucosamine + 24 proton + 24 UDP | cytosol | 2.7.8.- | F880_RS0109930 | -
anteisoheptadecanoyl-lipoteichoic acid synthesis (n=24), linked, N-acetylglucosamine substituted | Anteisoheptadecanoyllipoteichoic acid (n=24), linked, unsubstituted + 24 UDP-N-acetyl-alpha-D-glucosamine(2-) <=> Anteisoheptadecanoyllipoteichoic acid (n=24), linked, N-acetyl-D-glucosamine + 24 proton + 24 UDP | cytosol | 2.7.8.- | F880_RS0109930 | -
isotetradecanoyl-lipoteichoic acid synthesis (n=24), linked, N-acetylglucosamine substituted | Isotetradecanoyllipoteichoic acid (n=24), linked, unsubstituted + 24 UDP-N-acetyl-alpha-D-glucosamine(2-) <=> 24 proton + Isotetradecanoyllipoteichoic acid (n=24), linked, N-acetyl-D-glucosamine + 24 UDP | cytosol | 2.7.8.- | F880_RS0109930 | -
isopentadecanoyl-lipoteichoic acid synthesis (n=24), linked, N-acetylglucosamine substituted | Isopentadecanoyllipoteichoic acid (n=24), linked, unsubstituted + 24 UDP-N-acetyl-alpha-D-glucosamine(2-) <=> 24 proton + Isopentadecanoyllipoteichoic acid (n=24), linked, N-acetyl-D-glucosamine + 24 UDP | cytosol | 2.7.8.- | F880_RS0109930 | -
isohexadecanoyl-lipoteichoic acid synthesis (n=24), linked, N-acetylglucosamine substituted | Isohexadecanoyllipoteichoic acid (n=24), linked, unsubstituted + 24 UDP-N-acetyl-alpha-D-glucosamine(2-) <=> 24 proton + Isohexadecanoyllipoteichoic acid (n=24), linked, N-acetyl-D-glucosamine + 24 UDP | cytosol | 2.7.8.- | F880_RS0109930 | -
isoheptadecanoyl-lipoteichoic acid synthesis (n=24), linked, N-acetylglucosamine substituted | Isoheptadecanoyllipoteichoic acid (n=24), linked, unsubstituted + 24 UDP-N-acetyl-alpha-D-glucosamine(2-) <=> 24 proton + Isoheptadecanoyllipoteichoic acid (n=24), linked, N-acetyl-D-glucosamine + 24 UDP | cytosol | 2.7.8.- | F880_RS0109930 | -
UDP-N-acetylenolpyruvoylglucosamine reductase | proton + Nicotinamide adenine dinucleotide phosphate - reduced + UDP-N-acetyl-3-O-(1-carboxyvinyl)-D-glucosamine => Nicotinamide adenine dinucleotide phosphate + UDP-N-acetylmuramate | cytosol | 1.1.1.158 | F880_RS0100725 or WP_017781179.1 | -
UDP-N-acetylmuramoyl-L-alanine synthetase | L-alanine + ATP + UDP-N-acetylmuramate => ADP + proton + hydrogenphosphate + UDP-N-acetylmuramoyl-L-alanine | cytosol | 6.3.2.8 | F880_RS0111385 | -
UDP-N-acetylmuramoyl-L-alanyl-D-glutamate synthetase | ATP + D-Glutamate + UDP-N-acetylmuramoyl-L-alanine => ADP + proton + hydrogenphosphate + UDP-N-acetylmuramoyl-L-alanyl-D-glutamate | cytosol | 6.3.2.9 | WP_017782438.1 or F880_RS0111370 | -
UDP-N-acetylmuramoyl-L-alanyl-D-glutamate:L-lysine ligase | ATP + L-lysine + UDP-N-acetylmuramoyl-L-alanyl-D-glutamate <=> ADP + proton + hydrogenphosphate + UDP-N-acetylmuramoyl-L-alanyl-alpha-D-glutamyl-L-lysine | cytosol | - | WP_005302612.1 or F880_RS0116505 | -
UDP-N-acetylmuramoyl-L-alanyl-D-glutamyl-meso-2,6-diaminopimelate synthetase | meso-2,6-Diaminoheptanedioate + ATP + UDP-N-acetylmuramoyl-L-alanyl-D-glutamate => ADP + proton + hydrogenphosphate + UDP-N-acetylmuramoyl-L-alanyl-D-gamma-glutamyl-meso-2,6-diaminopimelate | cytosol | 6.3.2.13 | F880_RS0111355 | -
UDP-N-acetylmuramoyl-L-alanyl-D-glutamyl-meso-2,6-diaminopimeloyl-D-alanyl-D-alanine synthetase | D-Alanyl-D-alanine + ATP + UDP-N-acetylmuramoyl-L-alanyl-D-gamma-glutamyl-meso-2,6-diaminopimelate => ADP + proton + hydrogenphosphate + UDP-N-acetylmuramoyl-L-alanyl-D-glutamyl-meso-2,6-diaminopimeloyl-D-alanyl-D-alanine | cytosol | 6.3.2.15 | - | -
phospho-N-acetylmuramoyl-pentapeptide-transferase (meso-2,6-diaminopimelate) | Undecaprenyl phosphate + UDP-N-acetylmuramoyl-L-alanyl-D-glutamyl-meso-2,6-diaminopimeloyl-D-alanyl-D-alanine => Undecaprenyl-diphospho-N-acetylmuramoyl-L-alanyl-D-glutamyl-meso-2,6-diaminopimeloyl-D-alanyl-D-alanine + UMP | cytosol | 2.7.8.13 | F880_RS0111365 or WP_005305710.1 | -
UDP-N-acetylglucosamine-N-acetylmuramyl-(pentapeptide)pyrophosphoryl-undecaprenol N-acetylglucosamine transferase | UDP-N-acetyl-alpha-D-glucosamine(2-) + Undecaprenyl-diphospho-N-acetylmuramoyl-L-alanyl-D-glutamyl-meso-2,6-diaminopimeloyl-D-alanyl-D-alanine => proton + Undecaprenyl-diphospho-N-acetylmuramoyl-(N-acetylglucosamine)-L-ala-D-glu-meso-2,6-diaminopimeloyl-D-ala-D-ala + UDP | cytosol | 2.4.1.227 | F880_RS0111380 or WP_005305700.1 | -
glutamine synthetase (uaagmda) | ATP + Ammonium + Undecaprenyl-diphospho-N-acetylmuramoyl-(N-acetylglucosamine)-L-ala-D-glu-meso-2,6-diaminopimeloyl-D-ala-D-ala => ADP + proton + hydrogenphosphate + Undecaprenyl-diphospho-N-acetylmuramoyl-(N-acetylglucosamine)-L-alanyl-D-glutaminyl-meso-2,6-diaminopimeloyl-D-alanyl-D-alanine | cytosol | 6.3.1.2 | F880_RS0118235 | -
Peptidoglycan subunit synthesis | Peptidoglycan polymer (n-1 subunits) + proton + Undecaprenyl-diphospho-N-acetylmuramoyl-(N-acetylglucosamine)-L-ala-D-glu-meso-2,6-diaminopimeloyl-D-ala-D-ala => Peptidoglycan polymer (n subunits) + Carbon dioxide + Undecaprenyl diphosphate | cytosol | - | F880_RS0104050 or F880_RS0103320 | -
undecaprenyl-diphosphatase | Water + Undecaprenyl diphosphate => proton + hydrogenphosphate + Undecaprenyl phosphate | cytosol | 3.6.1.27 | F880_RS0101070 or WP_017764837.1 | -
UDP-N-acetylglucosamine:undecaprenylphosphate N-acetylglucosamine -1-phosphate transferase | UDP-N-acetyl-alpha-D-glucosamine(2-) + Undecaprenyl phosphate => UMP + Undecaprenyl diphospho N-acetyl-glucosamine | cytosol | 2.7.8.33 | F880_RS0109930 | -
phospho-N-acetylmuramoyl-pentapeptide-transferase (gamma-glutamate) | UDP-N-acetylmuramoyl-L-alanyl-gamma-D-glutamyl-L-lysyl-D-alanyl-D-alanine + Undecaprenyl phosphate => Undecaprenyl-diphospho-N-acetylmuramoyl-L-alanyl-gamma-D-glutamyl-L-lysyl-D-alanyl-D-alanine + UMP | cytosol | 2.7.8.13 | F880_RS0111365 or WP_005305710.1 | -
UDP-N-acetylglucosamine-N-acetylmuramyl-(pentapeptide)pyrophosphoryl-undecaprenol N-acetylglucosamine transferase | Undecaprenyl-diphospho-N-acetylmuramoyl-L-alanyl-gamma-D-glutamyl-L-lysyl-D-alanyl-D-alanine + UDP-N-acetyl-alpha-D-glucosamine(2-) => proton + Undecaprenyl-diphospho-N-acetylmuramoyl-(N-acetylglucosamine)-L-alanyl-gamma-D-glutamyl-L-lysyl-D-alanyl-D-alanine + UDP | cytosol | 2.4.1.227 | WP_005305700.1 or F880_RS0111380 | -
glutamine synthetase (uaaGgla) | ATP + Ammonium + Undecaprenyl-diphospho-N-acetylmuramoyl-(N-acetylglucosamine)-L-alanyl-gamma-D-glutamyl-L-lysyl-D-alanyl-D-alanine => ADP + proton + hydrogenphosphate + Undecaprenyl-diphospho-N-acetylmuramoyl-(N-acetylglucosamine)-L-alanyl-D-isoglutaminyl-L-lysyl-D-alanyl-D-alanine | cytosol | 6.3.1.2 | F880_RS0118235 | -
Undecaprenyl diphosphate synthase | Farnesyl diphosphate + 8 Isopentenyl diphosphate => 8 Diphosphate + Undecaprenyl diphosphate | cytosol | 2.5.1.31 | F880_RS0106555 | -
URFGTT | 2-Octaprenyl-6-methoxy-1,4-benzoquinone + S-Adenosyl-L-methionine => 2-Octaprenyl-3-methyl-6-methoxy-1,4-benzoquinone + S-Adenosyl-L-homocysteine + proton | cytosol | 2.1.1.- | 1268077.3.3500_13.peg | -

Subsystem: Cell wall biosynthesis